Phosphatidylethanolamine Biosynthesis PE(18:3(6Z,9Z,12Z)/16:0) (SMP0150574, PW152243)

Organism: Bos taurus
Category: Metabolite Pathway / Metabolic
Propagated by homology from SMP0015319

Summary:
Phosphatidylethanolamines (PE) are a class of phospholipids that incorporate a phosphoric acid headgroup into a diacylglycerol backbone. They are the second most abundant phospholipid in eukaryotic cell membranes, and contrary to phosphatidylcholine, it is concentrated with phosphatidylserine in the cell membrane's inner leaflet. In Homo sapiens, there exist two phosphatidylethanolamine biosynthesis pathways. In the visualization, all enzymes that are dark green in colour are membrane-localized. The first pathway synthesizes phosphatidylethanolamine from ethanolamine via the Kennedy pathway. First, the cytosol-localized enzyme choline/ethanolamine kinase catalyzes the conversion of choline into phosphocholine. Second, choline-phosphate cytidylyltransferase, localized to the endoplasmic reticulum membrane, catalyzes the conversion of phosphocholine to CDP-choline. Last, choline/ethanolaminephosphotransferase catalyzes phosphatidylcholine biosynthesis from CDP-choline. It requires either magnesium or manganese ions as cofactors. Phosphatidylethanolamine is also synthesized from phosphatidylserine at the mitochondrial inner membrane by phosphatidylserine decarboxylase. Phosphatidylserine, itself, is synthesized using a base-exchange reaction with phosphatidylcholine. This reaction is catalyzed by phosphatidylserine synthase which is located in the endoplasmic reticulum membrane.

Reactions among these elements:
1. Ethanolamine + Adenosine triphosphate => O-Phosphoethanolamine + Adenosine diphosphate + Hydrogen Ion; catalysed by Choline/ethanolamine kinase
2. Cytidine triphosphate + O-Phosphoethanolamine => Pyrophosphate + CDP-ethanolamine; catalysed by Ethanolamine-phosphate cytidylyltransferase (PCYT2)
3. CDP-ethanolamine + DG(18:3(6Z,9Z,12Z)/16:0/0:0) => Cytidine monophosphate + PE(18:3(6Z,9Z,12Z)/16:0); catalysed by Choline/ethanolaminephosphotransferase
4. PC(18:3(6Z,9Z,12Z)/16:0) + L-Serine => Choline + PS(18:3(6Z,9Z,12Z)/16:0); catalysed by Phosphatidylserine synthase
5. PS(18:3(6Z,9Z,12Z)/16:0) => PE(18:3(6Z,9Z,12Z)/16:0) + Carbon dioxide; catalysed by Phosphatidylserine decarboxylase

Proteins:
Ethanolamine-phosphate cytidylyltransferase (PCYT2, Q5EA75)

Metabolites:
Adenosine diphosphate; Adenosine triphosphate; Carbon dioxide; CDP-ethanolamine; Choline; Cytidine monophosphate; Cytidine triphosphate; DG(18:3(6Z,9Z,12Z)/16:0/0:0); Ethanolamine; Hydrogen Ion; L-Serine; O-Phosphoethanolamine; PC(18:3(6Z,9Z,12Z)/16:0); PE(18:3(6Z,9Z,12Z)/16:0); Phosphatidylcholine; PS(18:3(6Z,9Z,12Z)/16:0); Pyrophosphate

References:
PMID 19393038, PMID 16305752, PMID 6859873